# Vitamin B6 metabolism - Bdellovibrio bacteriovorus HD100
KEGG pathway bba00750
Organism: Bdellovibrio bacteriovorus HD100 (Prokaryotes > Bacteria > Bdellovibrionota > Bdellovibrio)
The steps and any description are KEGG's general ones. This genome's genes are matched to them by orthology.
Class: Metabolism > Metabolism of cofactors and vitamins

Pyridoxal phosphate biosynthesis, erythrose-4P => pyridoxal-P (module M00124, partly present)
(1) D-Erythrose 4-phosphate <=> 4-Phospho-D-erythronate. Reaction R01825. No gene is listed for this step.
(2) 4-Phospho-D-erythronate <=> 2-Oxo-3-hydroxy-4-phosphobutanoate. Reaction R04210. No gene is listed for this step.
(3) 2-Oxo-3-hydroxy-4-phosphobutanoate <=> O-Phospho-4-hydroxy-L-threonine. Reaction R05085. No gene is listed for this step.
(4) O-Phospho-4-hydroxy-L-threonine => 2-Amino-3-oxo-4-phosphonooxybutyrate. O-Phospho-4-hydroxy-L-threonine + NAD+ <=> 2-Amino-3-oxo-4-phosphonooxybutyrate + NADH + H+ (R05681, EC 1.1.1.262). Catalysed by 4-hydroxythreonine-4-phosphate dehydrogenase: pdxA (Bd0015).
(5) 2-Amino-3-oxo-4-phosphonooxybutyrate => 3-Amino-2-oxopropyl phosphate. 2-Amino-3-oxo-4-phosphonooxybutyrate <=> 3-Amino-2-oxopropyl phosphate + CO2 (R07406, EC 1.1.1.262). Catalysed by 4-hydroxythreonine-4-phosphate dehydrogenase: pdxA.
(6) 3-Amino-2-oxopropyl phosphate => Pyridoxine phosphate. 3-Amino-2-oxopropyl phosphate + 1-Deoxy-D-xylulose 5-phosphate <=> Pyridoxine phosphate + Orthophosphate + 2 H2O (R05838, EC 2.6.99.2). Catalysed by pyridoxine 5-phosphate synthase: pdxJ (Bd1932).
(7) Pyridoxine phosphate => Pyridoxal phosphate. Pyridoxine phosphate + Oxygen <=> Hydrogen peroxide + Pyridoxal phosphate (R00278, EC 1.4.3.5). Catalysed by pyridoxamine 5'-phosphate oxidase: pdxH (Bd2568).

Further reactions
* Pyridoxine <=> Pyridoxal. Pyridoxine + Oxygen <=> Pyridoxal + Hydrogen peroxide (R01711, EC 1.4.3.5). Catalysed by pyridoxamine 5'-phosphate oxidase: pdxH.
* Pyridoxamine phosphate => Pyridoxal phosphate. Pyridoxamine phosphate + H2O + Oxygen <=> Pyridoxal phosphate + Ammonia + Hydrogen peroxide (R00277, EC 1.4.3.5). Catalysed by pyridoxamine 5'-phosphate oxidase: pdxH.
* Pyridoxamine <=> Pyridoxal. Pyridoxamine + H2O + Oxygen <=> Pyridoxal + Ammonia + Hydrogen peroxide (R01710, EC 1.4.3.5). Catalysed by pyridoxamine 5'-phosphate oxidase: pdxH.
